One subsystem of Lactobacillus plantarum strain JBE245 (Tjmoutinho/Lactobacillus), a genome-scale metabolic model of Lactiplantibacillus plantarum: 8 reactions and 6 genes.
The model file names no subsystems; reactions are grouped by the subsystem or pathway that their identifiers have in BiGG, VMH, KEGG or MetaCyc, so a group may be only a fragment of its pathway.

1. D-ribulose 5-phosphate formate-lyase (L-3,4-dihydroxybutan-2-one 4-phosphate-forming), EC 4.1.99.12
   D-Ribulose5-phosphate => Formate + H+ + 3-4-dihydroxy-2-butanone4-phosphate  (cytosol)
   Genes: 1590_._192_._peg_._1333 and 1590_._192_._peg_._1333

2. 5-amino-6-(D-ribitylamino)uracil butanedionetransferase, EC 2.5.1.78
   4--1-D-Ribitylamino-5-aminouracil + 3-4-dihydroxy-2-butanone4-phosphate <=> 2 H2O + Phosphate + H+ + 6-7-Dimethyl-8--1-D-ribityllumazine  (cytosol)
   Genes: 1590_._192_._peg_._1334

3. 6,7-Dimethyl-8-(1-D-ribityl)lumazine:6,7-dimethyl-8-(1-D-ribityl)lumazine 2,3-butanediyltransferase, EC 2.5.1.9
   H+ + 2 6-7-Dimethyl-8--1-D-ribityllumazine => Riboflavin + 4--1-D-Ribitylamino-5-aminouracil  (cytosol)
   Genes: 1590_._192_._peg_._1332

4. ATP:riboflavin 5'-phosphotransferase, EC 2.7.1.26
   ATP + Riboflavin <=> ADP + FMN + H+  (cytosol)
   Genes: (1590_._192_._peg_._1824 or 1590_._192_._peg_._768) and (1590_._192_._peg_._1824 or 1590_._192_._peg_._768)

5. ATP:FMN adenylyltransferase, EC 2.7.7.2
   ATP + FMN => PPi + FAD  (cytosol)
   Genes: (1590_._192_._peg_._1824 or 1590_._192_._peg_._768) and (1590_._192_._peg_._1824 or 1590_._192_._peg_._768)

6. GTP 7,8-8,9-dihydrolase (diphosphate-forming), EC 3.5.4.25
   3 H2O + GTP => PPi + Formate + 3 H+ + 2,5-Diamino-6-(5'-phosphoribosylamino)-4-pyrimidineone  (cytosol)
   Genes: 1590_._192_._peg_._1333

7. 2,5-Diamino-6-hydroxy-4-(5-phosphoribosylamino)-pyrimidine 2-aminohydrolase, EC 3.5.4.26
   H2O + H+ + 2,5-Diamino-6-(5'-phosphoribosylamino)-4-pyrimidineone => NH3 + 5-Amino-6--5-phosphoribosylaminouracil  (cytosol)
   Genes: 1590_._192_._peg_._1331 and 1590_._192_._peg_._1331

8. 5-amino-6-(5-phosphoribitylamino)uracil:NADP+ 1'-oxidoreductase, EC 1.1.1.193
   NADP + 5-Amino-6--5-phosphoribitylaminouracil <=> NADPH + H+ + 5-Amino-6--5-phosphoribosylaminouracil  (cytosol)
   Genes: 1590_._192_._peg_._1331 or 1590_._192_._peg_._1331

Subsystem: Riboflavin metabolism